One subsystem of 1496.5989.PATRIC.KEGGprot.bhi (csbl/cdifficile_diet_interactions), a genome-scale metabolic model of an organism or community that the file does not name: 17 reactions and 25 genes.
The model file names no subsystems; reactions are grouped by the subsystem or pathway that their identifiers have in BiGG, VMH, KEGG or MetaCyc, so a group may be only a fragment of its pathway.
The model names genes by KEGG entries, such as cdf:CD630_31030. These are probably homologs, not this organism's own genes.

- N-Acetylmuramate + Protein N-pros-phosphohistidine ⇌ 2-acetamido-3-O-[(1R)-1-carboxylatoethyl]-2-deoxy-6-O-phosphonato-beta-D-glucopyranose + Protein histidine in the cytosol. Protein-N(pai)-phosphohistidine:sugar N(pai)-phosphotransferase (EC 2.7.1.69), encoded by cdf:CD630_31030 or cdf:CD630_30270 or pdc:CDIF630_03341 or cdc:CD196_2357.
- N-Acetyl-beta-D-glucosamine + Protein N-pros-phosphohistidine ⇌ N-Acetyl-D-glucosamine 6-phosphate + Protein histidine in the cytosol. Protein-N(pai)-phosphohistidine:sugar N(pai)-phosphotransferase (EC 2.7.1.69), encoded by cdc:CD196_2881.
- N-Acetyl-D-glucosamine 6-phosphate ⇌ N-Acetylmannosamine 6-phosphate in the cytosol. N-Acetyl-D-glucosamine 6-phosphate 2-epimerase (EC 5.1.3.9), encoded by noe:CLI64_15455 or len:LEP3755_23670 or cdf:CD630_22410.
- H2O + N-Acetyl-D-glucosamine 6-phosphate ⇌ D-Glucosamine phosphate + Acetate in the cytosol. N-Acetyl-D-glucosamine-6-phosphate amidohydrolase (EC 3.5.1.25), encoded by mrub:DEO27_009135 or cdc:CD196_0886 or tto:Thethe_02000 or cdf:CD630_34530.
- D-Glucosamine phosphate ⇌ D-Glucosamine1-phosphate in the cytosol. Phosphoglucosamine Mutase (EC 5.4.2.10), encoded by cdf:CD630_01190.
- Acetyl-CoA + D-Glucosamine1-phosphate → CoA + H+ + N-Acetyl-D-glucosamine1-phosphate in the cytosol. Glucosamine-1-Phosphate N-Acetyltransferase (EC 2.3.1.157), encoded by cdf:CD630_35150.
- N-Acetyl-D-glucosamine1-phosphate + UTP ⇌ PPi + UDP-N-acetylglucosamine in the cytosol. Udp-N-Acetylglucosamine Diphosphorylase (EC 2.7.7.23), encoded by cdf:CD630_35150.
- UDP-N-acetylglucosamine + Phosphoenolpyruvate → UDP-N-acetylglucosamine enolpyruvate + Phosphate in the cytosol. Phosphoenolpyruvate:Udp-N-Acetyl-D-Glucosamine 1-Carboxyvinyl-Transferase (EC 2.5.1.7), encoded by pdc:CDIF630_00239.
- UDP-MurNAc + NADP ⇌ NADPH + H+ + UDP-N-acetylglucosamine enolpyruvate in the cytosol. UDP-N-acetylmuramate:NADP+ oxidoreductase (EC 1.1.1.158, 1.3.1.98), encoded by cdf:CD630_34020.
- UDP-MurNAc + NAD ⇌ NADH + H+ + UDP-N-acetylglucosamine enolpyruvate in the cytosol. UDP-N-acetylmuramate:NADP+ oxidoreductase (EC 1.1.1.158, 1.3.1.98), encoded by cdf:CD630_34020.
- UDP-N-acetylglucosamine → UDP-2-acetamido-2,6-dideoxy-beta-L-arabino-4-hexulose + H2O in the cytosol. Udp-N-Acetylglucosamine Hydro-Lyase (Inverting; Udp-2-Acetamido-2,6-Dideoxy-Beta-L-Arabino-Hexos-4-Ulose-Forming) (EC 4.2.1.115), encoded by gah:GAH_01467.
- UDP-N-acetylglucosamine ⇌ UDP-N-acetyl-D-mannosamine in the cytosol. UDP-N-acetyl-D-glucosamine 2-epimerase (EC 5.1.3.14), encoded by cdf:CD630_10330.
- GLUM + ATP ⇌ ADP + H+ + D-Glucosamine phosphate in the cytosol. Atp:D-Glucosamine 6-Phosphotransferase (EC 2.7.1.1, 2.7.1.8), encoded by soh:D1869_12900 or palb:EJC50_28960.
- H2O + D-Glucosamine phosphate ⇌ NH3 + 6-O-phosphonato-beta-D-fructofuranose in the cytosol. D-Glucosamine-6-Phosphate Aminohydrolase (Ketol Isomerizing) (EC 3.5.99.6), encoded by cdf:CD630_10110.
- 2-acetamido-3-O-[(1R)-1-carboxylatoethyl]-2-deoxy-6-O-phosphonato-beta-D-glucopyranose + H2O ⇌ D-Lactate + N-Acetyl-D-glucosamine 6-phosphate in the cytosol. N-Acetylmuramate 6-Phosphate Hydro-Lyase (N-Acetyl-D-Glucosamine 6-Phosphate Forming) (EC 4.2.1.126), encoded by cdf:CD630_30460.
- 5-acetamido-3,5-dideoxy-D-glycero-beta-D-galacto-non-2-ulopyranosonate ⇌ N-Acetyl-D-mannosamine + Pyruvate in the cytosol. N-Acetylneuraminate pyruvate-lyase (N-acetyl-D-mannosamine-forming) (EC 4.1.3.3), encoded by cdf:CD630_22400.
- Chitobiose + H2O ⇌ 2 N-Acetyl-beta-D-glucosamine in the cytosol. chitobiose N-acetylglucosaminohydrolase (EC 3.2.1.52), encoded by bbf:BBB_1512 or abra:BN85314460.

Genes: pdc:CDIF630_00239, noe:CLI64_15455, len:LEP3755_23670, cdf:CD630_22410, cdf:CD630_31030, cdf:CD630_30270, pdc:CDIF630_03341, cdc:CD196_2357, mrub:DEO27_009135, cdc:CD196_0886, tto:Thethe_02000, cdf:CD630_34530, gah:GAH_01467, cdf:CD630_34020, cdc:CD196_2881, cdf:CD630_01190, cdf:CD630_22400, soh:D1869_12900, palb:EJC50_28960, cdf:CD630_10330, bbf:BBB_1512, abra:BN85314460, cdf:CD630_30460, cdf:CD630_35150, cdf:CD630_10110

Subsystem: Amino sugar and nucleotide sugar metabolism